filtered-Reactions.tbl (DriesClose/Validation-PaRMMoSaHN): L-tryptophan biosynthesis
Organism: an organism or community that the file does not name
6 reactions and 8 genes.

- L-Serine + indol → H2O + L-Tryptophan in the cytosol. L-serine hydro-lyase (adding indole; L-tryptophan-forming) (EC 4.2.1.20), encoded by KDHFCO_05460 and KDHFCO_05465. KEGG R00674; MetaNetX MNXR104946.
- NH3 + Chorismate → H2O + H+ + Pyruvate + Anthranilate in the cytosol. chorismate pyruvate-lyase (amino-accepting; anthranilate-forming) (EC 4.1.3.27), encoded by KDHFCO_05410 and KDHFCO_06030. KEGG R00985; MetaNetX MNXR95844.
- PRPP + Anthranilate → PPi + H+ + N-5-phosphoribosyl-anthranilate in the cytosol. N-(5-Phospho-D-ribosyl)anthranilate:pyrophosphate phosphoribosyl-transferase (EC 2.4.2.18), encoded by KDHFCO_05415 or KDHFCO_05420. KEGG R01073; MetaNetX MNXR95842.
- N-5-phosphoribosyl-anthranilate ⇌ 1-(2-carboxyphenylamino)-1-deoxyribulose 5-phosphate in the cytosol. N-(5-Phospho-beta-D-ribosyl)anthranilate ketol-isomerase (EC 5.3.1.24), encoded by KDHFCO_06760. KEGG R03509; MetaNetX MNXR103156.
- H+ + 1-(2-carboxyphenylamino)-1-deoxyribulose 5-phosphate → H2O + CO2 + Indoleglycerol phosphate in the cytosol. 1-(2-Carboxyphenylamino)-1-deoxy-D-ribulose-5-phosphate carboxy-lyase(cyclizing) (EC 4.1.1.48), encoded by KDHFCO_05445. KEGG R03508; MetaNetX MNXR100814.
- L-Glutamine + Chorismate → H+ + Pyruvate + L-Glutamate + Anthranilate in the cytosol. Chorismate pyruvate-lyase (amino-accepting) (EC 4.1.3.27), encoded by KDHFCO_05410 and KDHFCO_06030. KEGG R00986; MetaNetX MNXR95843.